AGORA2 Enterococcus faecalis SF19: Lysine metabolism
Organism: Enterococcus faecalis SF19
7 reactions and 6 genes.

1. 4-hydroxy-tetrahydrodipicolinate synthase (4HTHDS)
   L-Aspartate 4-semialdehyde + Pyruvate <-> 4-hydroxy-tetrahydrodipicolinate + H2O + H+  (cytosol)
   Genes: 1158629.3.1172.peg

2. 4-hydroxy-tetrahydrodipicolinate reductase (4HTHDR)
   4-hydroxy-tetrahydrodipicolinate + H+ + NADH <-> H2O + NAD+ + 2,3,4,5-Tetrahydrodipicolinate  (cytosol)
   Genes: 1158629.3.1534.peg

3. L,L-diaminopimelate aminotransferase (irreversible) (26DAPLLATi)
   L-glutamate + H2O + H+ + 2,3,4,5-Tetrahydrodipicolinate -> LL-2,6-Diaminoheptanedioate + 2-Oxoglutarate  (cytosol)
   Genes: 1158629.3.1124.peg

4. diaminopimelate epimerase (DAPE), EC 5.1.1.7
   LL-2,6-Diaminoheptanedioate <-> meso-2,6-Diaminoheptanedioate  (cytosol)
   Genes: UCW_RS18815

5. Acetyl-L,L-diaminopimelate aminotransferase (ACEDIPIT), EC 2.6.1.-
   2-Oxoglutarate + N6-Acetyl-LL-2,6-diaminoheptanedioate <-> N Acetyl L 2 amino 6 oxopimelate + L-glutamate  (cytosol)
   Genes: 1158629.3.1125.peg

6. N-acetyl-L,L-diaminopimelate deacetylase irreversible (DAPDAi)
   H2O + N6-Acetyl-LL-2,6-diaminoheptanedioate -> LL-2,6-Diaminoheptanedioate + Acetate  (cytosol)
   Genes: 1158629.3.408_17.peg

7. lysine decarboxylase (LYSDC), EC 4.1.1.18
   H+ + L-lysine -> 1,5-Diaminopentane + CO2  (cytosol)

Genes: 1158629.3.1124.peg, 1158629.3.1534.peg, 1158629.3.1172.peg, 1158629.3.1125.peg, 1158629.3.408_17.peg, UCW_RS18815